Streptomycin biosynthesis in Staphylococcus aureus subsp. aureus 11819-97
Subsystem of 1123523.3 (emmamglass/PATHGENN), a genome-scale metabolic model of Staphylococcus aureus subsp. aureus 11819-97. It holds 4 reactions and 11 genes.
The model file names no subsystems; reactions are grouped by the subsystem or pathway that their identifiers have in BiGG, VMH, KEGG or MetaCyc, so a group may be only a fragment of its pathway.
Identifiers like halj:G9465_08355 are KEGG genes, often of other species, which seem to stand in for this genome's matching genes.

1. Dttp:Alpha-D-Glucose-1-Phosphate Thymidylyltransferase (rxn33715_c), EC 2.7.7.24
   TTP + Glucose-1-phosphate ⇌ dTDPglucose + PPi  (cytosol)
   Genes: halj:G9465_08355

2. Hexokinase (rxn34232_c), EC 2.7.1.1, 2.7.1.2
   ATP + D-Glucose ⇌ ADP + H+ + D-glucose-6-phosphate  (cytosol)
   Genes: suz:MS7_1564 or bkw:BkAM31D_08240 or para:BTO02_05230 or mtim:DIR46_18455 or hee:hmeg3_19115 or mnr:ACZ75_24340

3. Myo-Inositol-1(Or 4)-Monophosphatase (rxn28001_c), EC 3.1.3.25
   Inositol 3-phosphate + H2O → Phosphate + L-Inositol  (cytosol)
   Genes: sam:MW2231 or sam:MW0990

4. myo-Inositol:NAD+ 2-oxidoreductase (rxn00879_c), EC 1.1.1.18
   NAD + L-Inositol ⇌ 2-Inosose + NADH + H+  (cytosol)
   Genes: pswu:SY83_02090 or muh:HYN43_022425

Genes: halj:G9465_08355, suz:MS7_1564, bkw:BkAM31D_08240, para:BTO02_05230, mtim:DIR46_18455, hee:hmeg3_19115, mnr:ACZ75_24340, sam:MW2231, sam:MW0990, pswu:SY83_02090, muh:HYN43_022425